A KEGG organism pathway
Organism: Dickeya fangzhongdai ND14b (Prokaryotes > Bacteria > Enterobacteria > Dickeya)
Derived from the reference map by orthology, which does not show that the pathway is active here.

## Reactions
  L-Glutamate => L-Glutamyl 5-phosphate. ATP + L-Glutamate <=> ADP + L-Glutamyl 5-phosphate (R00239, EC 2.7.2.11). Catalysed by glutamate 5-kinase: LH89_17540.
  L-Glutamyl 5-phosphate => L-Glutamate 5-semialdehyde. L-Glutamate 5-semialdehyde + Orthophosphate + NADP+ <=> L-Glutamyl 5-phosphate + NADPH + H+ (R03313, EC 1.2.1.41). Catalysed by glutamate-5-semialdehyde dehydrogenase: LH89_17545.

Name of this pathway: Carbapenem biosynthesis - Dickeya fangzhongdai ND14b
KEGG pathway ced00332
Class: Metabolism > Biosynthesis of other secondary metabolites
